One subsystem of Unconfirmed_Organism:_Clostridioides_difficile_630_SEED_model (opencobra/COBRA.papers), a genome-scale metabolic model of Clostridioides difficile 630: 21 reactions and 61 genes.
The model file names no subsystems; reactions are grouped by the subsystem or pathway that their identifiers have in BiGG, VMH, KEGG or MetaCyc, so a group may be only a fragment of its pathway.

1. ITP oxaloacetate carboxy lyase adding ITP phosphoenolpyruvate forming, EC 4.1.1.32
   Oxaloacetate + ITP <-> CO2 + Phosphoenolpyruvate + IDP  (cytosol_0)
   Genes: CDIF630_RS14270

2. ATP pyruvate 2 O phosphotransferase, EC 2.7.1.40
   ATP + Pyruvate <-> ADP + Phosphoenolpyruvate + H+  (cytosol_0)
   Genes: pyk [WP_003436250.1] or CDIF630_RS18575

3. 2 phospho D glycerate hydro lyase phosphoenolpyruvate forming, EC 4.2.1.11
   2-Phospho-D-glycerate <-> H2O + Phosphoenolpyruvate  (cytosol_0)
   Genes: CDIF630_RS17360 or eno [WP_009898301.1]

4. Salicin 6-phosphate glucohydrolase, EC 3.2.1.86
   H2O + Salicin-6P -> beta-D-Glucose 6-phosphate + Saligenin  (cytosol_0)
   Genes: (CDIF630_RS17090 or WP_011861833.1 or CDIF630_RS17040 or CDIF630_RS16855 or CDIF630_RS04765 or CDIF630_RS17150 or WP_011861842.1 or WP_011861818.1 or WP_011861839.1 or WP_011861180.1 or CDIF630_RS16945 or CDIF630_RS16940 or WP_003440025.1 or WP_003431416.1 or CDIF630_RS02565 or CDIF630_RS15790 or WP_011861728.1 or CDIF630_RS17120) or (WP_011861818.1 or WP_011861842.1 or WP_011861839.1 or CDIF630_RS17150 or CDIF630_RS04765 or CDIF630_RS16855 or CDIF630_RS17040 or WP_011861833.1 or CDIF630_RS17090 or CDIF630_RS17120 or CDIF630_RS15790 or WP_011861728.1 or CDIF630_RS02565 or WP_003431416.1 or WP_003440025.1 or CDIF630_RS16940 or CDIF630_RS16945 or WP_011861180.1)

5. beta-D-Glucose 6-phosphate ketol-isomerase, EC 5.3.1.9
   beta-D-Glucose 6-phosphate <-> D-fructose-6-phosphate  (cytosol_0)
   Genes: CDIF630_RS17960 or WP_003435635.1

6. alpha-D-Glucose 6-phosphate ketol-isomerase, EC 5.1.3.15, 5.3.1.9
   D-glucose-6-phosphate <-> beta-D-Glucose 6-phosphate  (cytosol_0)
   Genes: WP_003435635.1 or CDIF630_RS17960

7. D-Glyceraldehyde-3-phosphate:NAD+ oxidoreductase(phosphorylating), EC 1.2.1.12, 1.2.1.59
   NAD + Phosphate + Glyceraldehyde3-phosphate <-> NADH + H+ + 1,3-Bisphospho-D-glycerate  (cytosol_0)
   Genes: CDIF630_RS17380 or CDIF630_RS09860

8. ATP:3-phospho-D-glycerate 1-phosphotransferase, EC 2.7.2.3
   ATP + 3-Phosphoglycerate <-> ADP + 1,3-Bisphospho-D-glycerate  (cytosol_0)
   Genes: (KNZ77_RS15745 [WP_003429565.1] or CDIF630_RS17375) or (buk [WP_004454677.1] or CDIF630_RS13425 or buk [WP_009890632.1] or CDIF630_RS01115 or WP_003420702.1 or CDIF630_RS13180)

9. 3 phospho D glycerate 1 2 phosphomutase, EC 5.4.2.1, 5.4.2.4
   H+ + 1,3-Bisphospho-D-glycerate <-> DPG  (cytosol_0)
   Genes: CDIF630_RS15265 or CDIF630_RS08820

10. GTP oxaloacetate carboxy lyase adding GTPphosphoenolpyruvate forming, EC 4.1.1.32
   Oxaloacetate + GTP -> CO2 + GDP + Phosphoenolpyruvate  (cytosol_0)
   Genes: CDIF630_RS14270

11. (S)-Lactate:NAD+ oxidoreductase, EC 1.1.1.27
   NAD + L-Lactate <-> NADH + Pyruvate + H+  (cytosol_0)
   Genes: (WP_011861477.1 or CDIF630_RS12065) or (CDIF630_RS12065 or WP_011861477.1)

12. pyruvate thiamin diphosphate acetaldehydetransferase decarboxylating, EC 1.2.4.1, 2.2.1.6, 4.1.1.1
   Pyruvate + TPP + H+ -> CO2 + 2-Hydroxyethyl-ThPP  (cytosol_0)
   Genes: unknown gene and CDIF630_RS08760

13. D glyceraldehyde 3 phosphate aldose ketose isomerase, EC 5.3.1.1
   Glyceraldehyde3-phosphate <-> Glycerone-phosphate  (cytosol_0)
   Genes: CDIF630_RS17370

14. acetyl-CoA:enzyme N6-(dihydrolipoyl)lysine S-acetyltransferase, EC 2.3.1.12
   Acetyl-CoA + Dihydrolipoamide <-> CoA + S-Acetyldihydrolipoamide  (cytosol_0)
   Genes: CDIF630_RS00480

15. Arbutin 6-phosphate glucohydrolase, EC 3.2.1.86
   H2O + Arbutin-6P -> Quinol + beta-D-Glucose 6-phosphate  (cytosol_0)
   Genes: (WP_003431416.1 or CDIF630_RS16940 or WP_003440025.1 or WP_011861180.1 or CDIF630_RS16945 or CDIF630_RS17120 or CDIF630_RS15790 or WP_011861728.1 or CDIF630_RS02565 or CDIF630_RS16855 or CDIF630_RS17040 or WP_011861833.1 or CDIF630_RS17090 or WP_011861842.1 or WP_011861839.1 or WP_011861818.1 or CDIF630_RS04765 or CDIF630_RS17150) or (CDIF630_RS17120 or CDIF630_RS02565 or WP_011861728.1 or CDIF630_RS15790 or WP_003440025.1 or CDIF630_RS16940 or WP_003431416.1 or WP_011861180.1 or CDIF630_RS16945 or WP_011861842.1 or WP_011861818.1 or WP_011861839.1 or CDIF630_RS17150 or CDIF630_RS04765 or CDIF630_RS17040 or CDIF630_RS16855 or CDIF630_RS17090 or WP_011861833.1)

16. 2-Phospho-D-glycerate 2,3-phosphomutase, EC 5.4.2.1, 5.4.2.11, 5.4.2.12
   2-Phospho-D-glycerate <-> 3-Phosphoglycerate  (cytosol_0)
   Genes: CDIF630_RS10105 or (CDIF630_RS17365 or WP_011861866.1)

17. Ethanol:NAD+ oxidoreductase, EC 1.1.1.1, 1.1.1.71
   NAD + Ethanol <-> NADH + H+ + Acetaldehyde  (cytosol_0)
   Genes: (WP_003435962.1 or CDIF630_RS16990 or CDIF630_RS02285 or WP_011861386.1 or CDIF630_RS16295 or CDIF630_RS12995 or CDIF630_RS16495 or WP_011861825.1) or (WP_003435962.1 or CDIF630_RS02285 or CDIF630_RS16990 or WP_011861825.1 or CDIF630_RS16495 or CDIF630_RS16295 or WP_011861386.1 or CDIF630_RS12995)

18. Acetaldehyde:NAD+ oxidoreductase, EC 1.2.1.3, 1.2.1.5
   H2O + NAD + Acetaldehyde -> NADH + Acetate + 2 H+  (cytosol_0)
   Genes: CDIF630_RS12285 or WP_011861492.1

19. alpha-D-Glucose 1-phosphate 1,6-phosphomutase, EC 5.4.2.2, 5.4.2.5
   Glucose-1-phosphate <-> D-glucose-6-phosphate  (cytosol_0)
   Genes: KNZ77_RS11375 [WP_004454621.1] or (pgmB [WP_003433900.1] or CDIF630_RS12195 or CDIF630_RS17110 or WP_011861837.1)

20. D glucose 1 epimerase, EC 5.1.3.3
   D-Glucose <-> beta-D-Glucose  (cytosol_0)
   Genes: WP_011861970.1

21. D-glyceraldehyde 3-phosphate:NADP+ oxidoreductase, EC 1.2.1.9
   H2O + NADP + Glyceraldehyde3-phosphate -> NADPH + 2 H+ + 3-Phosphoglycerate  (cytosol_0)
   Genes: CDIF630_RS03490

Genes: CDIF630_RS14270, pyk, CDIF630_RS18575, CDIF630_RS17090, WP_011861833.1, CDIF630_RS17040, CDIF630_RS16855, CDIF630_RS04765, CDIF630_RS17150, WP_011861842.1, WP_011861818.1, WP_011861839.1, WP_011861180.1, CDIF630_RS16945, CDIF630_RS16940, WP_003440025.1, WP_003431416.1, CDIF630_RS02565, CDIF630_RS15790, WP_011861728.1, CDIF630_RS17120, CDIF630_RS17380, CDIF630_RS09860, CDIF630_RS12285, WP_011861492.1, CDIF630_RS17960, WP_003435635.1, WP_011861477.1, CDIF630_RS12065, CDIF630_RS17370, CDIF630_RS00480, KNZ77_RS15745, CDIF630_RS17375, buk, CDIF630_RS13425, CDIF630_RS01115, WP_003420702.1, CDIF630_RS13180, CDIF630_RS10105, CDIF630_RS17365, WP_011861866.1, WP_003435962.1, CDIF630_RS16990, CDIF630_RS02285, WP_011861386.1, CDIF630_RS16295, CDIF630_RS12995, CDIF630_RS16495, WP_011861825.1, CDIF630_RS08760, CDIF630_RS17360, eno, CDIF630_RS15265, CDIF630_RS08820, KNZ77_RS11375, pgmB, CDIF630_RS12195, CDIF630_RS17110, WP_011861837.1, WP_011861970.1, CDIF630_RS03490

Subsystem: Glycolysis / Gluconeogenesis